Pathway: Histidine metabolism - Prosthecochloris sp. SCSIO W1103
KEGG pathway proi00340
Organism: Prosthecochloris sp. SCSIO W1103 (Prokaryotes > Bacteria > Chlorobiota > Prosthecochloris)
Genes are placed on KEGG's reference pathway by orthology. The organism may not use every step.
Only part of this genome's gene assignments is listed here.
Class: Metabolism > Amino acid metabolism

Ergothioneine anaerobic biosynthesis, histidine => ergothioneine (module M01063, complete in this genome)
1) L-Histidine => Hercynine. L-Histidine + 3 S-Adenosyl-L-methionine + H+ <=> Hercynine + 3 S-Adenosyl-L-homocysteine (R01169, EC 2.1.1.44). Catalysed by L-histidine Nalpha-methyltransferase: egtD (OO005_05570).
2) Hercynine => Ergothioneine. Hercynine + [Protein]-S-sulfanyl-L-cysteine <=> Ergothioneine + [Protein]-L-cysteine (R13641, EC 2.8.1.-). Catalysed by hercynine sulfurtransferase: OO005_05565.

Histidine biosynthesis, PRPP => histidine (module M00026, partly present)
1) 5-Phospho-alpha-D-ribose 1-diphosphate <=> 1-(5-Phospho-D-ribosyl)-ATP. 1-(5-Phospho-D-ribosyl)-ATP + Diphosphate <=> ATP + 5-Phospho-alpha-D-ribose 1-diphosphate (R01071, EC 2.4.2.17). Catalysed by ATP phosphoribosyltransferase: hisG (OO005_01810).
2) 1-(5-Phospho-D-ribosyl)-ATP => Phosphoribosyl-AMP. Reaction R04035.
3) Phosphoribosyl-AMP => 5-(5-Phospho-D-ribosylaminoformimino)-1-(5-phosphoribosyl)-imidazole-4-carboxamide. Phosphoribosyl-AMP + H2O <=> 5-(5-Phospho-D-ribosylaminoformimino)-1-(5-phosphoribosyl)-imidazole-4-carboxamide (R04037, EC 3.5.4.19). Catalysed by phosphoribosyl-AMP cyclohydrolase: hisI (OO005_10630).
4) 5-(5-Phospho-D-ribosylaminoformimino)-1-(5-phosphoribosyl)-imidazole-4-carboxamide <=> N-(5'-Phospho-D-1'-ribulosylformimino)-5-amino-1-(5''-phospho-D-ribosyl)-4-imidazolecarboxamide (R04640, EC 5.3.1.16). Catalysed by phosphoribosylformimino-5-aminoimidazole carboxamide ribotide isomerase: hisA (OO005_10575).
5) N-(5'-Phospho-D-1'-ribulosylformimino)-5-amino-1-(5''-phospho-D-ribosyl)-4-imidazolecarboxamide => D-erythro-1-(Imidazol-4-yl)glycerol 3-phosphate. N-(5'-Phospho-D-1'-ribulosylformimino)-5-amino-1-(5''-phospho-D-ribosyl)-4-imidazolecarboxamide + L-Glutamine <=> D-erythro-1-(Imidazol-4-yl)glycerol 3-phosphate + 1-(5'-Phosphoribosyl)-5-amino-4-imidazolecarboxamide + L-Glutamate (R04558, EC 4.3.2.10). Catalysed by imidazole glycerol-phosphate synthase subunit HisF: hisF (OO005_03840); imidazole glycerol-phosphate synthase subunit HisH: hisH (OO005_10580).
6) D-erythro-1-(Imidazol-4-yl)glycerol 3-phosphate => 3-(Imidazol-4-yl)-2-oxopropyl phosphate. D-erythro-1-(Imidazol-4-yl)glycerol 3-phosphate <=> 3-(Imidazol-4-yl)-2-oxopropyl phosphate + H2O (R03457, EC 4.2.1.19). Catalysed by imidazoleglycerol-phosphate dehydratase: hisB (OO005_04400).
7) 3-(Imidazol-4-yl)-2-oxopropyl phosphate <=> L-Histidinol phosphate. L-Histidinol phosphate + 2-Oxoglutarate <=> 3-(Imidazol-4-yl)-2-oxopropyl phosphate + L-Glutamate (R03243, EC 2.6.1.9). Catalysed by histidinol-phosphate aminotransferase: cobD (OO005_06615), hisC (OO005_07310).
8) L-Histidinol phosphate => L-Histidinol. L-Histidinol phosphate + H2O <=> L-Histidinol + Orthophosphate (R03013, EC 3.1.3.15). Catalysed by histidinol-phosphatase: hisN (OO005_08320).
9) L-Histidinol => L-Histidinal. L-Histidinol + NAD+ <=> L-Histidinal + NADH + H+ (R03012, EC 1.1.1.23). Catalysed by histidinol dehydrogenase: hisD (OO005_03310).
10) L-Histidinal => L-Histidine. L-Histidinal + H2O + NAD+ <=> L-Histidine + NADH + H+ (R01163, EC 1.1.1.23). Catalysed by histidinol dehydrogenase: hisD.

Further reactions
  Imidazole-4-acetaldehyde => Imidazole-4-acetate. Imidazole-4-acetaldehyde + NAD+ + H2O <=> Imidazole-4-acetate + NADH + H+ (R04065, EC 1.2.1.3). Catalysed by aldehyde dehydrogenase (NAD+): OO005_10880.

Modules complete in this genome
  Ergothioneine anaerobic biosynthesis, histidine => ergothioneine (M01063)
